One subsystem of AGORA2 Enterococcus faecalis TX4000, a genome-scale metabolic model of Enterococcus faecalis TX4000, version 2.01: 6 reactions and 9 genes.

reaction | equation | compartment | EC | gene rule | PMID
L-Glutamate 5-Semialdehyde Dehydratase (Spontaneous) | L-Glutamate 5-semialdehyde → 1-Pyrroline-5-carboxylate + Water + proton | cytosol | - | - | -
Glycine Amidinotransferase, Cytosolic | L-arginine + Glycine ⇌ guanidinoacetic acid + Ornithine | cytosol | 2.1.4.1 | HMPREF9496_RS12405 or HMPREF9496_RS07895 | -
ornithine carbamoyltransferase | Carbamoyl phosphate + Ornithine ⇌ L-citrulline + proton + hydrogenphosphate | cytosol | 2.1.3.3 | 749493.3.2201_21.peg or 749493.3.706_21.peg | -
L Citrulline N5 carbamoyldihydrolase | L-citrulline + Water + 2 proton → Carbon dioxide + Ammonium + Ornithine | cytosol | - | WP_002355428.1 or HMPREF9496_RS12235 or WP_002384771.1 | -
Ornithine Decarboxylase | proton + Ornithine → Carbon dioxide + Putrescine | cytosol | 4.1.1.17 | WP_002360386.1 or HMPREF9496_RS10435 | -
Spermidine Synthase | S-Adenosylmethioninamine + Putrescine → 5-Methylthioadenosine + proton + Spermidine | cytosol | 2.5.1.16 | - | -

Genes: WP_002355428.1, HMPREF9496_RS12235, WP_002384771.1, HMPREF9496_RS12405, HMPREF9496_RS07895, 749493.3.2201_21.peg, 749493.3.706_21.peg, WP_002360386.1, HMPREF9496_RS10435

Subsystem: Urea cycle